Cardiolipin Biosynthesis CL(a-15:0/16:0/19:0/22:0) (SMP0685383)

Organism: Rattus norvegicus
Category: Metabolite Pathway / Metabolic
Propagated by homology from SMP0234955

Description:
Cardiolipin (CL) is an important component of the inner mitochondrial membrane where it constitutes about 20% of the total lipid composition. It is essential for the optimal function of numerous enzymes that are involved in mitochondrial energy metabolism (Wikipedia). Cardiolipin biosynthesis occurs mainly in the mitochondria, but there also exists an alternative synthesis route for CDP-diacylglycerol that takes place in the endoplasmic reticulum. This second route may supplement this pathway. All membrane-localized enzymes are coloured dark green in the image. First, dihydroxyacetone phosphate (or glycerone phosphate) from glycolysis is used by the cytosolic enzyme glycerol-3-phosphate dehydrogenase [NAD(+)] to synthesize sn-glycerol 3-phosphate. Second, the mitochondrial outer membrane enzyme glycerol-3-phosphate acyltransferase esterifies an acyl-group to the sn-1 position of sn-glycerol 3-phosphate to form 1-acyl-sn-glycerol 3-phosphate (lysophosphatidic acid or LPA). Third, the enzyme 1-acyl-sn-glycerol-3-phosphate acyltransferase converts LPA into phosphatidic acid (PA or 1,2-diacyl-sn-glycerol 3-phosphate) by esterifying an acyl-group to the sn-2 position of the glycerol backbone. PA is then transferred to the inner mitochondrial membrane to continue cardiolipin synthesis. Fourth, magnesium-dependent phosphatidate cytidylyltransferase catalyzes the conversion of PA into CDP-diacylglycerol. Fifth, CDP-diacylglycerol--glycerol-3-phosphate 3-phosphatidyltransferase synthesizes phosphatidylglycerophosphate (PGP). Sixth, phosphatidylglycerophosphatase and protein-tyrosine phosphatase dephosphorylates PGP to form phosphatidylglycerol (PG). Last, cardiolipin synthase catalyzes the synthesis of cardiolipin by transferring a phosphatidyl group from a second CDP-diacylglycerol to PG. It requires a divalent metal cation cofactor.

References:
PMID 15057822, PMID 22673903, PMID 15489334, PMID 15632090